AGORA2 Escherichia coli 2730350: Cell wall biosynthesis
Organism: Escherichia coli 2730350
39 reactions and 38 genes.

- CMP + 2 H+ + Plasmenylethanolamine <-> 1-Alkenyl-2-acylglycerol + CDP-ethanolamine(1-) in the cytosol. R07384, encoded by WP_000964131.1 or EC2730350_RS00370.
- Ethanolamine -> Acetaldehyde + Ammonium in the cytosol. Ethanolamine ammonia-lyase (EC 4.3.1.7), encoded by (EC2730350_RS12375 or WP_001392443.1) or (WP_000372364.1 or EC2730350_RS12370) or (EC2730350_RS06010 or WP_000423742.1).
- Ethanolamine + phosphate -> (2-Aminoethyl)phosphonate + Hydrogen peroxide in the cytosol. Ethanolamine phosphorylase (EC 4.99.1.-), encoded by EC2730350_RS16075.
- Acetyl-CoA + D-Glucosamine 1-phosphate -> N-Acetyl-D-glucosamine 1-phosphate + CoA + H+ in the cytosol. glucosamine-1-phosphate N-acetyltransferase (EC 2.3.1.157), encoded by 1116005.3.3756_5_4.peg.
- ATP + Ammonium + Undecaprenyl-diphospho-N-acetylmuramoyl-(N-acetylglucosamine)-L-alanyl-D-glutamyl-L-lysyl-D-alanyl-D-alanine -> ADP + H+ + phosphate + Undecaprenyl-diphospho-N-acetylmuramoyl-(N-acetylglucosamine)-L-alanyl-D-glutaminyl-L-lysyl-D-alanyl-D-alanine in the cytosol. glutamine synthetase (uaaAgld) (EC 6.3.1.2), encoded by EC2730350_RS19925 or WP_001392898.1.
- 3-hydroxyadipyl-CoA + NAD+ -> 2 H+ + NADH + 3-Oxoadipyl-CoA in the cytosol. 3-hydroxybutyryl-CoA dehydrogenase (EC 1.1.1.157), no gene assigned.
- Glycerol 3-phosphate + fa6coa,Iso-C16:0 CoA Isohexadecanoyl-CoA <-> 1-hexadecanoyl-sn-glycerol 3-phosphate + CoA in the cytosol. Hexadecanoyl(palmitoyl)-glycerol-3-phosphate O-acyltransferase, encoded by (WP_001723920.1 or EC2730350_RS20970) or (EC2730350_RS15765 and EC2730350_RS05800).
- D-Glucosamine 1-phosphate <-> D-Glucosamine 6-phosphate in the cytosol. phosphoglucosamine mutase (EC 5.4.2.10), encoded by 1116005.3.3242_3.peg.
- Glycerol 3-phosphate + Stearoyl-CoA (n-C18:0CoA) -> 1-octadecanoyl-sn-glycerol 3-phosphate + CoA in the cytosol. Stearoyl-glycerol-3-phosphate O-acyltransferase, encoded by (WP_001723920.1 or EC2730350_RS20970) or (EC2730350_RS05800 and EC2730350_RS15765).
- Glycerol 3-phosphate + Tetradecanoyl-CoA (n-C14:0CoA) <-> 1-tetradecanoyl-sn-glycerol 3-phosphate + CoA in the cytosol. Tetradecanoyl-CoA(myristoyl)-glycerol-3-phosphate O-acyltransferase, encoded by (EC2730350_RS20970 or WP_001723920.1) or (EC2730350_RS05800 and EC2730350_RS15765).
- dTDP-4-dehydro-6-deoxy-alpha-D-glucose(2-) + L-glutamate -> 2-Oxoglutarate + dTDP-4-amino-4,6-dideoxy-D-galactose in the cytosol. dTDP-4-amino-4,6-dideoxy-D-glucose transaminase (EC 2.6.1.59), encoded by EC2730350_RS19540.
- Acetyl-CoA + dTDP-4-amino-4,6-dideoxy-D-galactose -> CoA + dTDP-4-acetamido-4,6-dideoxy-D-galactose + H+ in the cytosol. dTDP-4-amino-4,6-dideoxy-D-glucose acetyltransferase (EC 2.3.1.210), encoded by EC2730350_RS19535.
- dTDP-4-dehydro-6-deoxy-alpha-D-glucose(2-) -> dTDP-4-dehydro-6-deoxy-L-mannose(2-) in the cytosol. DTDP-4-Dehydrorhamnose 3, 5-Epimerase (EC 5.1.3.13), no gene assigned.
- Myristoyllipoteichoic acid (n=24), linked, unsubstituted + 24 UDP-N-acetyl-alpha-D-glucosamine(2-) <-> 24 H+ + Myristoyllipoteichoic acid (n=24), linked, N-acetyl-D-glucosamine + 24 UDP in the cytosol. myristoyl-lipoteichoic acid synthesis (n=24), linked, N-acetylglucosamine substituted (EC 2.7.8.-), encoded by EC2730350_RS19505.
- Palmitoyllipoteichoic acid (n=24), linked, unsubstituted + 24 UDP-N-acetyl-alpha-D-glucosamine(2-) <-> 24 H+ + Palmitoyllipoteichoic acid (n=24), linked, N-acetyl-D-glucosamine + 24 UDP in the cytosol. palmitoyl-lipoteichoic acid synthesis (n=24), linked, N-acetylglucosamine substituted (EC 2.7.8.-), encoded by EC2730350_RS19505.
- Stearoyllipoteichoic acid (n=24), linked, unsubstituted + 24 UDP-N-acetyl-alpha-D-glucosamine(2-) <-> 24 H+ + Stearoyllipoteichoic acid (n=24), linked, N-acetyl-D-glucosamine + 24 UDP in the cytosol. stearoyl-lipoteichoic acid synthesis (n=24), linked, N-acetylglucosamine substituted (EC 2.7.8.-), encoded by EC2730350_RS19505.
- Anteisopentadecanoyllipoteichoic acid (n=24), linked, unsubstituted + 24 UDP-N-acetyl-alpha-D-glucosamine(2-) <-> Anteisopentadecanoyllipoteichoic acid (n=24), linked, N-acetyl-D-glucosamine + 24 H+ + 24 UDP in the cytosol. anteisopentadecanoyl-lipoteichoic acid synthesis (n=24), linked, N-acetylglucosamine substituted (EC 2.7.8.-), encoded by EC2730350_RS19505.
- Anteisoheptadecanoyllipoteichoic acid (n=24), linked, unsubstituted + 24 UDP-N-acetyl-alpha-D-glucosamine(2-) <-> Anteisoheptadecanoyllipoteichoic acid (n=24), linked, N-acetyl-D-glucosamine + 24 H+ + 24 UDP in the cytosol. anteisoheptadecanoyl-lipoteichoic acid synthesis (n=24), linked, N-acetylglucosamine substituted (EC 2.7.8.-), encoded by EC2730350_RS19505.
- Isotetradecanoyllipoteichoic acid (n=24), linked, unsubstituted + 24 UDP-N-acetyl-alpha-D-glucosamine(2-) <-> 24 H+ + Isotetradecanoyllipoteichoic acid (n=24), linked, N-acetyl-D-glucosamine + 24 UDP in the cytosol. isotetradecanoyl-lipoteichoic acid synthesis (n=24), linked, N-acetylglucosamine substituted (EC 2.7.8.-), encoded by EC2730350_RS19505.
- Isopentadecanoyllipoteichoic acid (n=24), linked, unsubstituted + 24 UDP-N-acetyl-alpha-D-glucosamine(2-) <-> 24 H+ + Isopentadecanoyllipoteichoic acid (n=24), linked, N-acetyl-D-glucosamine + 24 UDP in the cytosol. isopentadecanoyl-lipoteichoic acid synthesis (n=24), linked, N-acetylglucosamine substituted (EC 2.7.8.-), encoded by EC2730350_RS19505.
- Isohexadecanoyllipoteichoic acid (n=24), linked, unsubstituted + 24 UDP-N-acetyl-alpha-D-glucosamine(2-) <-> 24 H+ + Isohexadecanoyllipoteichoic acid (n=24), linked, N-acetyl-D-glucosamine + 24 UDP in the cytosol. isohexadecanoyl-lipoteichoic acid synthesis (n=24), linked, N-acetylglucosamine substituted (EC 2.7.8.-), encoded by EC2730350_RS19505.
- Isoheptadecanoyllipoteichoic acid (n=24), linked, unsubstituted + 24 UDP-N-acetyl-alpha-D-glucosamine(2-) <-> 24 H+ + Isoheptadecanoyllipoteichoic acid (n=24), linked, N-acetyl-D-glucosamine + 24 UDP in the cytosol. isoheptadecanoyl-lipoteichoic acid synthesis (n=24), linked, N-acetylglucosamine substituted (EC 2.7.8.-), encoded by EC2730350_RS19505.
- H+ + NADPH + UDP-N-acetyl-3-O-(1-carboxyvinyl)-D-glucosamine -> NADP+ + UDP-N-acetylmuramate in the cytosol. UDP-N-acetylenolpyruvoylglucosamine reductase (EC 1.1.1.158), encoded by EC2730350_RS17365 or WP_001016666.1.
- L-alanine + ATP + UDP-N-acetylmuramate -> ADP + H+ + phosphate + UDP-N-acetylmuramoyl-L-alanine in the cytosol. UDP-N-acetylmuramoyl-L-alanine synthetase (EC 6.3.2.8), encoded by EC2730350_RS00390 or (WP_001392157.1 or WP_000044868.1).
- ATP + D-Glutamate + UDP-N-acetylmuramoyl-L-alanine -> ADP + H+ + phosphate + UDP-N-acetylmuramoyl-L-alanyl-D-glutamate in the cytosol. UDP-N-acetylmuramoyl-L-alanyl-D-glutamate synthetase (EC 6.3.2.9), encoded by EC2730350_RS00375.
- ATP + L-lysine + UDP-N-acetylmuramoyl-L-alanyl-D-glutamate <-> ADP + H+ + phosphate + UDP-N-acetylmuramoyl-L-alanyl-alpha-D-glutamyl-L-lysine in the cytosol. UDP-N-acetylmuramoyl-L-alanyl-D-glutamate:L-lysine ligase, encoded by EC2730350_RS14795 or WP_001392616.1.
- meso-2,6-Diaminoheptanedioate + ATP + UDP-N-acetylmuramoyl-L-alanyl-D-glutamate -> ADP + H+ + phosphate + UDP-N-acetylmuramoyl-L-alanyl-D-gamma-glutamyl-meso-2,6-diaminopimelate in the cytosol. UDP-N-acetylmuramoyl-L-alanyl-D-glutamyl-meso-2,6-diaminopimelate synthetase (EC 6.3.2.13), encoded by EC2730350_RS00360.
- D-Alanyl-D-alanine + ATP + UDP-N-acetylmuramoyl-L-alanyl-D-gamma-glutamyl-meso-2,6-diaminopimelate -> ADP + H+ + phosphate + UDP-N-acetylmuramoyl-L-alanyl-D-glutamyl-meso-2,6-diaminopimeloyl-D-alanyl-D-alanine in the cytosol. UDP-N-acetylmuramoyl-L-alanyl-D-glutamyl-meso-2,6-diaminopimeloyl-D-alanyl-D-alanine synthetase (EC 6.3.2.15), no gene assigned.
- Undecaprenyl phosphate + UDP-N-acetylmuramoyl-L-alanyl-D-glutamyl-meso-2,6-diaminopimeloyl-D-alanyl-D-alanine -> Undecaprenyl-diphospho-N-acetylmuramoyl-L-alanyl-D-glutamyl-meso-2,6-diaminopimeloyl-D-alanyl-D-alanine + UMP in the cytosol. phospho-N-acetylmuramoyl-pentapeptide-transferase (meso-2,6-diaminopimelate) (EC 2.7.8.13), encoded by EC2730350_RS00370 or WP_000964131.1.
- UDP-N-acetyl-alpha-D-glucosamine(2-) + Undecaprenyl-diphospho-N-acetylmuramoyl-L-alanyl-D-glutamyl-meso-2,6-diaminopimeloyl-D-alanyl-D-alanine -> H+ + Undecaprenyl-diphospho-N-acetylmuramoyl-(N-acetylglucosamine)-L-ala-D-glu-meso-2,6-diaminopimeloyl-D-ala-D-ala + UDP in the cytosol. UDP-N-acetylglucosamine-N-acetylmuramyl-(pentapeptide)pyrophosphoryl-undecaprenol N-acetylglucosamine transferase (EC 2.4.1.227), encoded by EC2730350_RS00385 or WP_000016559.1.
- ATP + Ammonium + Undecaprenyl-diphospho-N-acetylmuramoyl-(N-acetylglucosamine)-L-ala-D-glu-meso-2,6-diaminopimeloyl-D-ala-D-ala -> ADP + H+ + phosphate + Undecaprenyl-diphospho-N-acetylmuramoyl-(N-acetylglucosamine)-L-alanyl-D-glutaminyl-meso-2,6-diaminopimeloyl-D-alanyl-D-alanine in the cytosol. glutamine synthetase (uaagmda) (EC 6.3.1.2), encoded by EC2730350_RS19925 or WP_001392898.1.
- Peptidoglycan polymer (n-1 subunits) + H+ + Undecaprenyl-diphospho-N-acetylmuramoyl-(N-acetylglucosamine)-L-ala-D-glu-meso-2,6-diaminopimeloyl-D-ala-D-ala -> Peptidoglycan polymer (n subunits) + CO2 + Undecaprenyl diphosphate in the cytosol. Peptidoglycan subunit synthesis, encoded by EC2730350_RS00685 or EC2730350_RS17435.
- H2O + Undecaprenyl diphosphate -> H+ + phosphate + Undecaprenyl phosphate in the cytosol. undecaprenyl-diphosphatase (EC 3.6.1.27), encoded by WP_001324525.1 or WP_001281927.1 or EC2730350_RS15755.
- UDP-N-acetyl-alpha-D-glucosamine(2-) + Undecaprenyl phosphate -> UMP + Undecaprenyl diphospho N-acetyl-glucosamine in the cytosol. UDP-N-acetylglucosamine:undecaprenylphosphate N-acetylglucosamine -1-phosphate transferase (EC 2.7.8.33), encoded by EC2730350_RS19505.
- UDP-N-acetylmuramoyl-L-alanyl-gamma-D-glutamyl-L-lysyl-D-alanyl-D-alanine + Undecaprenyl phosphate -> Undecaprenyl-diphospho-N-acetylmuramoyl-L-alanyl-gamma-D-glutamyl-L-lysyl-D-alanyl-D-alanine + UMP in the cytosol. phospho-N-acetylmuramoyl-pentapeptide-transferase (gamma-glutamate) (EC 2.7.8.13), encoded by WP_000964131.1 or EC2730350_RS00370.
- Undecaprenyl-diphospho-N-acetylmuramoyl-L-alanyl-gamma-D-glutamyl-L-lysyl-D-alanyl-D-alanine + UDP-N-acetyl-alpha-D-glucosamine(2-) -> H+ + Undecaprenyl-diphospho-N-acetylmuramoyl-(N-acetylglucosamine)-L-alanyl-gamma-D-glutamyl-L-lysyl-D-alanyl-D-alanine + UDP in the cytosol. UDP-N-acetylglucosamine-N-acetylmuramyl-(pentapeptide)pyrophosphoryl-undecaprenol N-acetylglucosamine transferase (EC 2.4.1.227), encoded by EC2730350_RS00385 or WP_000016559.1.
- ATP + Ammonium + Undecaprenyl-diphospho-N-acetylmuramoyl-(N-acetylglucosamine)-L-alanyl-gamma-D-glutamyl-L-lysyl-D-alanyl-D-alanine -> ADP + H+ + phosphate + Undecaprenyl-diphospho-N-acetylmuramoyl-(N-acetylglucosamine)-L-alanyl-D-isoglutaminyl-L-lysyl-D-alanyl-D-alanine in the cytosol. glutamine synthetase (uaaGgla) (EC 6.3.1.2), encoded by EC2730350_RS19925 or WP_001392898.1.
- Farnesyl diphosphate + 8 Isopentenyl diphosphate -> 8 Diphosphate + Undecaprenyl diphosphate in the cytosol. Undecaprenyl diphosphate synthase (EC 2.5.1.31), encoded by EC2730350_RS00800.
- 2-Octaprenyl-6-methoxy-1,4-benzoquinone + S-Adenosyl-L-methionine -> 2-Octaprenyl-3-methyl-6-methoxy-1,4-benzoquinone + S-Adenosyl-L-homocysteine + H+ in the cytosol. URFGTT (EC 2.1.1.-), encoded by 1116005.3.3847_13.peg.

Genes: EC2730350_RS19505, EC2730350_RS14795, WP_001392616.1, WP_000964131.1, EC2730350_RS00370, EC2730350_RS12375, WP_001392443.1, WP_000372364.1, EC2730350_RS12370, EC2730350_RS06010, WP_000423742.1, EC2730350_RS16075, 1116005.3.3756_5_4.peg, EC2730350_RS19925, WP_001392898.1, WP_001723920.1, EC2730350_RS20970, EC2730350_RS15765, EC2730350_RS05800, EC2730350_RS00685, EC2730350_RS17435, 1116005.3.3242_3.peg, EC2730350_RS19535, EC2730350_RS19540, EC2730350_RS00360, EC2730350_RS00385, WP_000016559.1, EC2730350_RS00375, EC2730350_RS00390, WP_001392157.1, WP_000044868.1, EC2730350_RS17365, WP_001016666.1, WP_001324525.1, WP_001281927.1, EC2730350_RS15755, EC2730350_RS00800, 1116005.3.3847_13.peg